One subsystem of Lreu_py_te (Lactobacillus_reuteri_MM41A_GEM), a genome-scale metabolic model of Limosilactobacillus reuteri: 10 reactions and 8 genes.
The model file names no subsystems; reactions are grouped by the subsystem or pathway that their identifiers have in BiGG, VMH, KEGG or MetaCyc, so a group may be only a fragment of its pathway.

1. 5 formyltetrahydrofolate cyclo ligase, EC 6.3.3.2
   5_Formyltetrahydrofolate + ATP(4-) -> ADP + 5,10-Methenyltetrahydrofolate + hydrogenphosphate  (cytosol)
   Genes: MBLCLPDI_01344

2. methenyltetrahydrofolate cyclohydrolase, EC 1.5.1.15, 3.5.4.9
   H2O + 5,10-Methenyltetrahydrofolate <-> 10-Formyltetrahydrofolate + proton  (cytosol)
   Genes: MBLCLPDI_01316

3. methylenetetrahydrofolate dehydrogenase NADP, EC 1.5.1.5
   5,10-Methylenetetrahydrofolate + Nicotinamide adenine dinucleotide phosphate <-> 5,10-Methenyltetrahydrofolate + Nicotinamide adenine dinucleotide phosphate - reduced  (cytosol)
   Genes: MBLCLPDI_01316

4. formate tetrahydrofolate ligase
   ATP(4-) + Formate + 5,6,7,8-Tetrahydrofolate -> 10-Formyltetrahydrofolate + ADP + hydrogenphosphate  (cytosol)
   Genes: MBLCLPDI_00137

5. 2 amino 4 hydroxy 6 hydroxymethyldihydropteridine diphosphokinase
   2-Amino-4-hydroxy-6-hydroxymethyl-7,8-dihydropteridine + ATP(4-) -> 2-Amino-4-hydroxy-6-hydroxymethyl-7,8-dihydropteridine diphosphate + AMP + proton  (cytosol)
   Genes: MBLCLPDI_01415

6. Dihydropteroate synthase, EC 2.5.1.15
   2-Amino-4-hydroxy-6-hydroxymethyl-7,8-dihydropteridine diphosphate + 4-Aminobenzoate -> Dihydropteroate + Diphosphate  (cytosol)
   Genes: MBLCLPDI_01411

7. TetrahydrofolateL glutamate gamma ligase ADP forming, EC 6.3.2.17
   ATP(4-) + L-Glutamate + 5,6,7,8-Tetrahydrofolate <-> ADP + proton + hydrogenphosphate + Tetrahydrofolyl-[Glu](2)  (cytosol)
   Genes: MBLCLPDI_01413 or MBLCLPDI_00560

8. TetrahydrofolateL glutamate gamma ligase  ADP forming, EC 6.3.2.17
   ATP(4-) + L-Glutamate + 5,6,7,8-Tetrahydrofolate <-> ADP + proton + hydrogenphosphate + Tetrahydrofolyl-[Glu](2)  (cytosol)
   Genes: MBLCLPDI_00560

9. Formate-tetrahydrofolate ligase, EC 6.3.4.3
   ATP(4-) + Formate + 5,6,7,8-Tetrahydrofolate -> 10-Formyltetrahydrofolate + ADP + hydrogenphosphate  (cytosol)
   Genes: MBLCLPDI_00137

10. 2-amino-4-hydroxy-6-hydroxymethyldihydropteridine diphosphokinase
   2-Amino-4-hydroxy-6-hydroxymethyl-7,8-dihydropteridine + ATP(4-) -> 2-Amino-4-hydroxy-6-hydroxymethyl-7,8-dihydropteridine diphosphate + AMP + proton  (cytosol)
   Genes: MBLCLPDI_01414

Subsystem: Folate Metabolism